Pathway: Biosynthesis of cofactors - Trichechus manatus latirostris (Florida manatee)
KEGG pathway tmu01240
Organism: Trichechus manatus latirostris (Florida manatee) (Eukaryotes > Animals > Mammals > other Eutheria)
Projected from a reference pathway through KEGG orthologs, so not all of it need apply to this organism.
Class: Pathway map

Heme biosynthesis, animals and fungi, glycine => heme (module M00868, complete in this genome)
1) Glycine => 5-Aminolevulinate. Succinyl-CoA + Glycine <=> 5-Aminolevulinate + CoA + CO2 (R00830, EC 2.3.1.37). Catalysed by 5-aminolevulinate synthase: ALAS2 (101342212), ALAS1 (101351282).
2) 5-Aminolevulinate => Porphobilinogen. 2 5-Aminolevulinate <=> Porphobilinogen + 2 H2O (R00036, EC 4.2.1.24). Catalysed by porphobilinogen synthase: ALAD (101358821).
3) Porphobilinogen => Hydroxymethylbilane. 4 Porphobilinogen + H2O <=> Hydroxymethylbilane + 4 Ammonia (R00084, EC 2.5.1.61). Catalysed by hydroxymethylbilane synthase: HMBS (101345059).
4) Hydroxymethylbilane => Uroporphyrinogen III. Hydroxymethylbilane <=> Uroporphyrinogen III + H2O (R03165, EC 4.2.1.75). Catalysed by uroporphyrinogen-III synthase: UROS (101341151).
5) Uroporphyrinogen III => Coproporphyrinogen III. Uroporphyrinogen III <=> Coproporphyrinogen III + 4 CO2 (R03197, EC 4.1.1.37). Catalysed by uroporphyrinogen decarboxylase: UROD (101354653).
6) Coproporphyrinogen III => Protoporphyrinogen IX. Coproporphyrinogen III + Oxygen <=> Protoporphyrinogen IX + 2 CO2 + 2 H2O (R03220, EC 1.3.3.3). Catalysed by coproporphyrinogen III oxidase: CPOX (101341458).
7) Protoporphyrinogen IX => Protoporphyrin. Protoporphyrinogen IX + 3 Oxygen <=> Protoporphyrin + 3 Hydrogen peroxide (R03222, EC 1.3.3.4). Catalysed by protoporphyrinogen/coproporphyrinogen III oxidase: PPOX (101358121).
8) Protoporphyrin => Heme. Protoporphyrin + Fe2+ <=> Heme + 2 H+ (R00310, EC 4.98.1.1). Catalysed by protoporphyrin/coproporphyrin ferrochelatase: FECH (101353157).

NAD biosynthesis, tryptophan => quinolinate => NAD (module M00912, complete in this genome)
1) L-Tryptophan => L-Formylkynurenine. L-Tryptophan + Oxygen <=> L-Formylkynurenine (R00678, EC 1.13.11.11, 1.13.11.52). Catalysed by tryptophan 2,3-dioxygenase: TDO2 (101344648); indoleamine 2,3-dioxygenase: IDO1 (101348111).
2) L-Formylkynurenine => L-Kynurenine. L-Formylkynurenine + H2O <=> Formate + L-Kynurenine (R01959, EC 3.5.1.9). Catalysed by arylformamidase: AFMID (101347908).
3) L-Kynurenine => 3-Hydroxy-L-kynurenine. L-Kynurenine + Oxygen + NADPH + H+ <=> 3-Hydroxy-L-kynurenine + NADP+ + H2O (R01960, EC 1.14.13.9). Catalysed by kynurenine 3-monooxygenase: KMO (101349699).
4) 3-Hydroxy-L-kynurenine => 3-Hydroxyanthranilate. 3-Hydroxy-L-kynurenine + H2O <=> 3-Hydroxyanthranilate + L-Alanine (R02668, EC 3.7.1.3). Catalysed by kynureninase: KYNU (101350961).
5) 3-Hydroxyanthranilate => 2-Amino-3-carboxymuconate semialdehyde. 3-Hydroxyanthranilate + Oxygen <=> 2-Amino-3-carboxymuconate semialdehyde (R02665, EC 1.13.11.6). Catalysed by 3-hydroxyanthranilate 3,4-dioxygenase: HAAO (101354384).
6) 2-Amino-3-carboxymuconate semialdehyde => Quinolinate. Quinolinate + H2O <=> 2-Amino-3-carboxymuconate semialdehyde (R04293). Non-enzymatic.
7) Quinolinate => Nicotinate D-ribonucleotide. Nicotinate D-ribonucleotide + Diphosphate + CO2 <=> Quinolinate + 5-Phospho-alpha-D-ribose 1-diphosphate (R03348, EC 2.4.2.19). Catalysed by nicotinate-nucleotide pyrophosphorylase (carboxylating): QPRT (101354616).
8) Nicotinate D-ribonucleotide => Deamino-NAD+. ATP + Nicotinate D-ribonucleotide <=> Diphosphate + Deamino-NAD+ (R03005, EC 2.7.7.1, 2.7.7.18). Catalysed by nicotinamide mononucleotide adenylyltransferase: NMNAT3 (101349315), NMNAT2 (101360831), NMNAT1 (101361040).
9) Deamino-NAD+ => NAD+. ATP + Deamino-NAD+ + L-Glutamine + H2O <=> AMP + Diphosphate + NAD+ + L-Glutamate (R00257, EC 6.3.5.1). Catalysed by NAD+ synthase (glutamine-hydrolysing): NADSYN1 (101351435).

Ubiquinone biosynthesis, eukaryotes, 4-hydroxybenzoate + polyprenyl-PP => ubiquinone (module M00128, complete in this genome)
1) 4-Hydroxybenzoate + all-trans-Polyprenyl diphosphate => 4-Hydroxy-3-polyprenylbenzoate. all-trans-Polyprenyl diphosphate + 4-Hydroxybenzoate <=> 4-Hydroxy-3-polyprenylbenzoate + Diphosphate (R05000, EC 2.5.1.39). Catalysed by 4-hydroxybenzoate polyprenyltransferase: COQ2 (101361071).
2) 4-Hydroxy-3-polyprenylbenzoate => 3,4-Dihydroxy-5-polyprenylbenzoate. 4-Hydroxy-3-polyprenylbenzoate + 2 Reduced [2Fe-2S] ferredoxin + Oxygen + 2 H+ <=> 3,4-Dihydroxy-5-polyprenylbenzoate + 2 Oxidized [2Fe-2S] ferredoxin + H2O (R08770, EC 1.14.15.45). Catalysed by 4-hydroxy-3-polyprenylbenzoate 5-hydroxylase / 2-methoxy-6-polyprenylphenol 4-hydroxylase: COQ6 (101350870).
3) 3,4-Dihydroxy-5-polyprenylbenzoate => 3-Methoxy-4-hydroxy-5-polyprenylbenzoate. 3,4-Dihydroxy-5-polyprenylbenzoate + S-Adenosyl-L-methionine <=> 3-Methoxy-4-hydroxy-5-polyprenylbenzoate + S-Adenosyl-L-homocysteine (R08771, EC 2.1.1.114). Catalysed by polyprenyldihydroxybenzoate methyltransferase / 3-demethylubiquinol 3-O-methyltransferase: COQ3 (101346207).
4) 3-Methoxy-4-hydroxy-5-polyprenylbenzoate => 2-Polyprenyl-6-methoxyphenol. 3-Methoxy-4-hydroxy-5-polyprenylbenzoate <=> 2-Polyprenyl-6-methoxyphenol + CO2 (R08772, EC 4.1.1.130). Catalysed by 4-hydroxy-3-methoxy-5-polyprenylbenzoate decarboxylase: COQ4 (101342998).
5) 2-Polyprenyl-6-methoxyphenol => 2-Methoxy-6-all-trans-polyprenyl-1,4-benzoquinol. 2-Polyprenyl-6-methoxyphenol + 2 Reduced [2Fe-2S] ferredoxin + Oxygen + 2 H+ <=> 2-Methoxy-6-all-trans-polyprenyl-1,4-benzoquinol + 2 Oxidized [2Fe-2S] ferredoxin + H2O (R13426, EC 1.14.15.46). Catalysed by 4-hydroxy-3-polyprenylbenzoate 5-hydroxylase / 2-methoxy-6-polyprenylphenol 4-hydroxylase: COQ6.
6) 2-Methoxy-6-all-trans-polyprenyl-1,4-benzoquinol => 5-Methoxy-2-methyl-3-(all-trans-polyprenyl)benzene-1,4-diol. S-Adenosyl-L-methionine + 2-Methoxy-6-all-trans-polyprenyl-1,4-benzoquinol <=> S-Adenosyl-L-homocysteine + 5-Methoxy-2-methyl-3-(all-trans-polyprenyl)benzene-1,4-diol (R09737, EC 2.1.1.201). Catalysed by 2-methoxy-6-polyprenyl-1,4-benzoquinol methylase: COQ5 (101357474).
7) 5-Methoxy-2-methyl-3-(all-trans-polyprenyl)benzene-1,4-diol => 2-Polyprenyl-3-methyl-6-methoxy-1,4-benzoquinone. Reaction R13456. No gene is listed for this step.
8) 2-Polyprenyl-3-methyl-6-methoxy-1,4-benzoquinone => 2-Polyprenyl-3-methyl-5-hydroxy-6-methoxy-1,4-benzoquinone. 2-Polyprenyl-3-methyl-6-methoxy-1,4-benzoquinone + NADH + Oxygen <=> 2-Polyprenyl-3-methyl-5-hydroxy-6-methoxy-1,4-benzoquinone + NAD+ + H2O (R13408, EC 1.14.13.253). Catalysed by 3-demethoxyubiquinone 3-hydroxylase (NADH): COQ7 (101345780).
9) 2-Polyprenyl-3-methyl-5-hydroxy-6-methoxy-1,4-benzoquinone => Ubiquinone. 2-Polyprenyl-3-methyl-5-hydroxy-6-methoxy-1,4-benzoquinone + S-Adenosyl-L-methionine <=> Ubiquinone + S-Adenosyl-L-homocysteine (R08781, EC 2.1.1.64). Catalysed by polyprenyldihydroxybenzoate methyltransferase / 3-demethylubiquinol 3-O-methyltransferase: COQ3.

Ascorbate biosynthesis, animals, glucose-1P => ascorbate (module M00129, complete in this genome)
1) D-Glucose 1-phosphate => UDP-glucose. UTP + D-Glucose 1-phosphate <=> Diphosphate + UDP-glucose (R00289, EC 2.7.7.9). Catalysed by UTP--glucose-1-phosphate uridylyltransferase: UGP2 (101348646).
2) UDP-glucose => UDP-glucuronate. UDP-glucose + H2O + 2 NAD+ <=> UDP-glucuronate + 2 NADH + 2 H+ (R00286, EC 1.1.1.22). Catalysed by UDPglucose 6-dehydrogenase: UGDH (101356148).
3) UDP-glucuronate => beta-D-Glucuronoside. UDP-glucuronate + ROH <=> UDP + beta-D-Glucuronoside (R01383, EC 2.4.1.17). Catalysed by glucuronosyltransferase: 101342518, 101343453, 101352043, 101353536, 101354805, 101355062, 101355317, 111819144.
4) beta-D-Glucuronoside => D-Glucuronate. H2O + beta-D-Glucuronoside <=> D-Glucuronate + Alcohol (R01478, EC 3.2.1.31). Catalysed by beta-glucuronidase: GUSB (101346667).
5) D-Glucuronate => L-Gulonate. L-Gulonate + NADP+ <=> D-Glucuronate + NADPH + H+ (R01481, EC 1.1.1.2). Catalysed by alcohol dehydrogenase (NADP+): AKR1A1 (101352511), 101353378.
6) L-Gulonate => L-Gulono-1,4-lactone. L-Gulono-1,4-lactone + H2O <=> L-Gulonate (R02933, EC 3.1.1.17). Catalysed by gluconolactonase: RGN (101356380).
7) L-Gulono-1,4-lactone => Ascorbate. L-Gulono-1,4-lactone + Oxygen <=> L-xylo-Hexulonolactone + Hydrogen peroxide (R03184, EC 1.1.3.8). Catalysed by L-gulonolactone oxidase: 101343971. Then: Ascorbate <=> L-xylo-Hexulonolactone (R00647). Non-enzymatic. Alternatively: L-Gulono-1,4-lactone + Oxygen <=> Ascorbate + Hydrogen peroxide (R10053, EC 1.1.3.8). Catalysed by L-gulonolactone oxidase: 101343971.

Adenine ribonucleotide biosynthesis, IMP => ADP,ATP (module M00049, complete in this genome)
1) IMP => N6-(1,2-Dicarboxyethyl)-AMP. GTP + IMP + L-Aspartate <=> GDP + Orthophosphate + N6-(1,2-Dicarboxyethyl)-AMP (R01135, EC 6.3.4.4). Catalysed by adenylosuccinate synthase: 101351615, ADSS2 (101353998), ADSS1 (101359972).
2) N6-(1,2-Dicarboxyethyl)-AMP => AMP. N6-(1,2-Dicarboxyethyl)-AMP <=> Fumarate + AMP (R01083, EC 4.3.2.2). Catalysed by adenylosuccinate lyase: ADSL (101347072).
3) AMP => ADP. ATP + AMP <=> 2 ADP (R00127, EC 2.7.4.3). Catalysed by adenylate kinase: AK4 (101346867), AK8 (101347160), AK1 (101348429), 101348773, AK2 (101353376), AK7 (101354754), AK5 (101359934); adenylate kinase: AK6 (102314692); adenylate/nucleoside-diphosphate kinase: AK9 (101357538). Alternatively: Nucleoside triphosphate + AMP <=> NDP + ADP (R00333, EC 2.7.4.10). Catalysed by nucleoside-triphosphate--adenylate kinase: AK3 (101359179).
4) ADP => ATP. ATP + NDP <=> ADP + Nucleoside triphosphate (R00331, EC 2.7.4.6). Catalysed by nucleoside-diphosphate kinase: NME6 (101346953), 101348353, NME3 (101354164), NME7 (101358423), NME4 (101361334), 105755966; adenylate/nucleoside-diphosphate kinase: AK9.

Molybdenum cofactor biosynthesis, GTP => molybdenum cofactor (module M00880, complete in this genome)
1) GTP => (8S)-3',8-Cyclo-7,8-dihydroguanosine 5'-triphosphate. GTP + S-Adenosyl-L-methionine + Reduced acceptor <=> (8S)-3',8-Cyclo-7,8-dihydroguanosine 5'-triphosphate + 5'-Deoxyadenosine + L-Methionine + Acceptor (R09394, EC 4.1.99.22). Catalysed by GTP 3',8-cyclase / cyclic pyranopterin monophosphate synthase: MOCS1 (101346317).
2) (8S)-3',8-Cyclo-7,8-dihydroguanosine 5'-triphosphate => Precursor Z. (8S)-3',8-Cyclo-7,8-dihydroguanosine 5'-triphosphate + H2O <=> Precursor Z + Diphosphate (R11372, EC 4.6.1.17). Catalysed by GTP 3',8-cyclase / cyclic pyranopterin monophosphate synthase: MOCS1.
3) Precursor Z => Molybdopterin. Precursor Z + 2 Thiocarboxy-[sulfur-carrier protein] <=> Molybdopterin + 2 Sulfur-carrier protein (R09395, EC 2.8.1.12). Catalysed by molybdopterin synthase catalytic subunit: MOCS2 (101348271).
4) Molybdopterin => Adenylated molybdopterin. ATP + Molybdopterin <=> Diphosphate + Adenylated molybdopterin (R09726, EC 2.7.7.75). Catalysed by gephyrin: GPHN (101355504).
5) Adenylated molybdopterin => Molybdoenzyme molybdenum cofactor. Adenylated molybdopterin + Molybdate <=> Molybdoenzyme molybdenum cofactor + AMP + H2O (R09735, EC 2.10.1.1). Catalysed by gephyrin: GPHN.

C1-unit interconversion, eukaryotes (module M00141, complete in this genome)
1) Tetrahydrofolate => 5,10-Methylenetetrahydrofolate. 5,10-Methylenetetrahydrofolate + Glycine + H2O <=> Tetrahydrofolate + L-Serine (R00945, EC 2.1.2.1). Catalysed by glycine hydroxymethyltransferase: SHMT1 (101340384), SHMT2 (101341921).
2) 5,10-Methylenetetrahydrofolate <=> 5,10-Methenyltetrahydrofolate. 5,10-Methylenetetrahydrofolate + NADP+ <=> 5,10-Methenyltetrahydrofolate + NADPH (R01220, EC 1.5.1.5). Catalysed by methylenetetrahydrofolate dehydrogenase (NADP+) / methenyltetrahydrofolate cyclohydrolase / formyltetrahydrofolate synthetase: MTHFD1 (101351465).
3) 5,10-Methenyltetrahydrofolate <=> 10-Formyltetrahydrofolate. 5,10-Methenyltetrahydrofolate + H2O <=> 10-Formyltetrahydrofolate + H+ (R01655, EC 3.5.4.9). Catalysed by methylenetetrahydrofolate dehydrogenase (NADP+) / methenyltetrahydrofolate cyclohydrolase / formyltetrahydrofolate synthetase: MTHFD1.
4) 10-Formyltetrahydrofolate => Tetrahydrofolate. Tetrahydrofolate + Formate + ATP <=> ADP + Orthophosphate + 10-Formyltetrahydrofolate (R00943, EC 6.3.4.3). Catalysed by methylenetetrahydrofolate dehydrogenase (NADP+) / methenyltetrahydrofolate cyclohydrolase / formyltetrahydrofolate synthetase: MTHFD1; monofunctional C1-tetrahydrofolate synthase, mitochondrial: MTHFD1L (101346017).

Coenzyme A biosynthesis, pantothenate => CoA (module M00120, complete in this genome)
1) Pantothenate => D-4'-Phosphopantothenate. Reaction R03018. No gene is listed for this step.
2) D-4'-Phosphopantothenate => (R)-4'-Phosphopantothenoyl-L-cysteine. ATP + D-4'-Phosphopantothenate + L-Cysteine <=> AMP + Diphosphate + (R)-4'-Phosphopantothenoyl-L-cysteine (R04230, EC 6.3.2.51). Catalysed by phosphopantothenate---cysteine ligase (ATP): 101359260.
3) (R)-4'-Phosphopantothenoyl-L-cysteine => Pantetheine 4'-phosphate. (R)-4'-Phosphopantothenoyl-L-cysteine <=> Pantetheine 4'-phosphate + CO2 (R03269, EC 4.1.1.36). Catalysed by phosphopantothenoylcysteine decarboxylase: PPCDC (101357625).
4) Pantetheine 4'-phosphate => Dephospho-CoA. ATP + Pantetheine 4'-phosphate <=> Diphosphate + Dephospho-CoA (R03035, EC 2.7.7.3). Catalysed by phosphopantetheine adenylyltransferase / dephospho-CoA kinase: COASY (101353624).
5) Dephospho-CoA => CoA. ATP + Dephospho-CoA <=> ADP + CoA (R00130, EC 2.7.1.24). Catalysed by phosphopantetheine adenylyltransferase / dephospho-CoA kinase: COASY.

Lipoic acid biosynthesis, animals and bacteria, octanoyl-ACP => dihydrolipoyl-H => dihydrolipoyl-E2 (module M00883, complete in this genome)
1) Octanoyl-[acp] => [Glycine cleavage system H]-N6-octanoyl-L-lysine. Octanoyl-[acp] + Glycine cleavage system H <=> [Glycine cleavage system H]-N6-octanoyl-L-lysine + Acyl-carrier protein (R12428, EC 2.3.1.181). Catalysed by lipoyl(octanoyl) transferase 2: LIPT2 (101353164).
2) [Glycine cleavage system H]-N6-octanoyl-L-lysine => Dihydrolipoylprotein. [Glycine cleavage system H]-N6-octanoyl-L-lysine + [Fe-S] cluster scaffold protein carrying a [4Fe-4S]2+ cluster + 2 S-Adenosyl-L-methionine + 2 Reduced [2Fe-2S] ferredoxin + 8 H+ <=> Dihydrolipoylprotein + [Fe-S] cluster scaffold protein + 2 Hydrogen sulfide + 4 Fe2+ + 2 L-Methionine + 2 5'-Deoxyadenosine + 2 Oxidized [2Fe-2S] ferredoxin (R12424, EC 2.8.1.8). Catalysed by lipoyl synthase: LIAS (101356573).
3) Dihydrolipoylprotein => Enzyme N6-(dihydrolipoyl)lysine. Dihydrolipoylprotein + Lipoyl-carrier protein E2 <=> Glycine cleavage system H + Enzyme N6-(dihydrolipoyl)lysine (R12432, EC 2.3.1.204). Catalysed by lipoyltransferase 1: LIPT1 (101361403).

Glutathione biosynthesis, glutamate => glutathione (module M00118, complete in this genome)
1) L-Glutamate => gamma-L-Glutamyl-L-cysteine. ATP + L-Glutamate + L-Cysteine <=> ADP + Orthophosphate + gamma-L-Glutamyl-L-cysteine (R00894, EC 6.3.2.2). Catalysed by glutamate---cysteine ligase catalytic subunit: GCLC (101349482); glutamate---cysteine ligase regulatory subunit: GCLM (101347510).
2) gamma-L-Glutamyl-L-cysteine => Glutathione. ATP + gamma-L-Glutamyl-L-cysteine + Glycine <=> ADP + Orthophosphate + Glutathione (R00497, EC 6.3.2.3). Catalysed by glutathione synthase: GSS (101353873).

De novo pyrimidine biosynthesis, glutamine (+ PRPP) => UMP (module M00051, partly present)
1) L-Glutamine => Carbamoyl phosphate. 2 ATP + L-Glutamine + HCO3- + H2O <=> 2 ADP + Orthophosphate + L-Glutamate + Carbamoyl phosphate (R00575, EC 6.3.5.5). Catalysed by carbamoyl-phosphate synthase / aspartate carbamoyltransferase / dihydroorotase: CAD (101359976).
2) Carbamoyl phosphate => N-Carbamoyl-L-aspartate. Carbamoyl phosphate + L-Aspartate <=> Orthophosphate + N-Carbamoyl-L-aspartate (R01397, EC 2.1.3.2). Catalysed by carbamoyl-phosphate synthase / aspartate carbamoyltransferase / dihydroorotase: CAD.
3) N-Carbamoyl-L-aspartate => (S)-Dihydroorotate. (S)-Dihydroorotate + H2O <=> N-Carbamoyl-L-aspartate (R01993, EC 3.5.2.3). Catalysed by carbamoyl-phosphate synthase / aspartate carbamoyltransferase / dihydroorotase: CAD.
4) (S)-Dihydroorotate => Orotate. (S)-Dihydroorotate + Quinone <=> Orotate + Hydroquinone (R01868, EC 1.3.5.2). Catalysed by dihydroorotate dehydrogenase: DHODH (101357671).
5) Orotate + 5-Phospho-alpha-D-ribose 1-diphosphate => Orotidine 5'-phosphate. Orotidine 5'-phosphate + Diphosphate <=> Orotate + 5-Phospho-alpha-D-ribose 1-diphosphate (R01870, EC 2.4.2.10). Catalysed by uridine monophosphate synthetase: UMPS (101361423).
6) Orotidine 5'-phosphate => UMP. Orotidine 5'-phosphate <=> UMP + CO2 (R00965, EC 4.1.1.23). Catalysed by uridine monophosphate synthetase: UMPS.

Heme biosynthesis, bacteria, glutamyl-tRNA => coproporphyrin III => heme (module M00926, partly present)
1) L-Glutamyl-tRNA(Glu) => (S)-4-Amino-5-oxopentanoate. Reaction R04109. No gene is listed for this step.
2) (S)-4-Amino-5-oxopentanoate => 5-Aminolevulinate. Reaction R02272. No gene is listed for this step.
3) 5-Aminolevulinate => Porphobilinogen. Reaction R00036 (ALAD), as in step 2 of module M00868.
4) Porphobilinogen => Hydroxymethylbilane. Reaction R00084 (HMBS), as in step 3 of module M00868.
5) Hydroxymethylbilane => Uroporphyrinogen III. Reaction R03165 (UROS), as in step 4 of module M00868.
6) Uroporphyrinogen III => Coproporphyrinogen III. Reaction R03197 (UROD), as in step 5 of module M00868.
7) Coproporphyrinogen III => Coproporphyrin III. Coproporphyrinogen III + 3 Oxygen <=> Coproporphyrin III + 3 Hydrogen peroxide (R04178, EC 1.3.3.15). Catalysed by protoporphyrinogen/coproporphyrinogen III oxidase: PPOX.
8) Coproporphyrin III => Fe-coproporphyrin III. Fe-coproporphyrin III + 2 H+ <=> Coproporphyrin III + Fe2+ (R11329, EC 4.99.1.9). Catalysed by protoporphyrin/coproporphyrin ferrochelatase: FECH.
9) Fe-coproporphyrin III => Heme. Reaction R11522. No gene is listed for this step.

NAD biosynthesis, aspartate => quinolinate => NAD (module M00115, partly present)
1) L-Aspartate => Iminoaspartate. L-Aspartate + NAD+ <=> Iminoaspartate + NADH + H+ (R07410, EC 1.4.1.21). Catalysed by aspartate dehydrogenase: ASPDH (101343021). Alternatively: L-Aspartate + NADP+ <=> Iminoaspartate + NADPH + H+ (R07407, EC 1.4.1.21). Catalysed by aspartate dehydrogenase: ASPDH.
2) Iminoaspartate => Quinolinate. Reaction R04292. No gene is listed for this step.
3) Quinolinate => Nicotinate D-ribonucleotide. Reaction R03348 (QPRT), as in step 7 of module M00912.
4) Nicotinate D-ribonucleotide => Deamino-NAD+. Reaction R03005 (NMNAT3, NMNAT2, NMNAT1), as in step 8 of module M00912.
5) Deamino-NAD+ => NAD+. Reaction R00257 (NADSYN1), as in step 9 of module M00912.

Lipoic acid biosynthesis, plants and bacteria, octanoyl-ACP => dihydrolipoyl-E2/H (module M00881, partly present)
1) Octanoyl-[acp] => [Lipoyl-carrier protein E2]-N6-octanoyl-L-lysine. Octanoyl-[acp] + Lipoyl-carrier protein E2 <=> [Lipoyl-carrier protein E2]-N6-octanoyl-L-lysine + Acyl-carrier protein (R12427, EC 2.3.1.181). Catalysed by lipoyltransferase 1: LIPT1.
2) [Lipoyl-carrier protein E2]-N6-octanoyl-L-lysine => Enzyme N6-(dihydrolipoyl)lysine. [Lipoyl-carrier protein E2]-N6-octanoyl-L-lysine + [Fe-S] cluster scaffold protein carrying a [4Fe-4S]2+ cluster + 2 S-Adenosyl-L-methionine + 2 Reduced [2Fe-2S] ferredoxin + 8 H+ <=> Enzyme N6-(dihydrolipoyl)lysine + [Fe-S] cluster scaffold protein + 2 Hydrogen sulfide + 4 Fe2+ + 2 L-Methionine + 2 5'-Deoxyadenosine + 2 Oxidized [2Fe-2S] ferredoxin (R12423, EC 2.8.1.8). Catalysed by lipoyl synthase: LIAS.
3) From the substrate of step 1: Octanoyl-[acp] => [Glycine cleavage system H]-N6-octanoyl-L-lysine. Reaction R12428 (LIPT2), as in step 1 of module M00883.
4) [Glycine cleavage system H]-N6-octanoyl-L-lysine => Dihydrolipoylprotein. Reaction R12424 (LIAS), as in step 2 of module M00883.

Pyrimidine ribonucleotide biosynthesis, UMP => UDP/UTP,CDP/CTP (module M00052, partly present)
1) UMP <=> UDP. ATP + UMP <=> ADP + UDP (R00158, EC 2.7.4.14). Catalysed by UMP-CMP kinase: CMPK1 (101344523); UMP-CMP kinase 2, mitochondrial: CMPK2 (101359957).
2) UDP <=> UTP. ATP + UDP <=> ADP + UTP (R00156, EC 2.7.4.6). Catalysed by nucleoside-diphosphate kinase: NME6, 101348353, NME3, NME7, NME4, 105755966; adenylate/nucleoside-diphosphate kinase: AK9.
3) UTP => CTP. Reaction R00571 or R00573. No gene is listed for this step.
4) CTP <=> CDP. ATP + CDP <=> ADP + CTP (R00570, EC 2.7.4.6). Catalysed by nucleoside-diphosphate kinase: NME6, 101348353, NME3, NME7, NME4, 105755966; adenylate/nucleoside-diphosphate kinase: AK9.

Further reactions
* L-Glutamate => L-Glutamyl-tRNA(Glu). tRNA(Glu) + L-Glutamate + ATP <=> L-Glutamyl-tRNA(Glu) + Diphosphate + AMP (R05578, EC 6.1.1.17). Catalysed by glutamyl-tRNA synthetase: EARS2 (101354917); bifunctional glutamyl/prolyl-tRNA synthetase: EPRS1 (101356120).
* Malonyl-[acp] methyl ester => 3-Ketoglutaryl-[acp] methyl ester. Malonyl-[acp] methyl ester + Malonyl-[acyl-carrier protein] <=> 3-Ketoglutaryl-[acp] methyl ester + CO2 + Acyl-carrier protein (R10115, EC 2.3.1.179). Catalysed by 3-oxoacyl-[acyl-carrier-protein] synthase II: OXSM (101357376).
* Glutaryl-[acp] methyl ester => 3-Ketopimeloyl-[acp] methyl ester. Glutaryl-[acp] methyl ester + Malonyl-[acyl-carrier protein] <=> 3-Ketopimeloyl-[acp] methyl ester + CO2 + Acyl-carrier protein (R10119, EC 2.3.1.179). Catalysed by 3-oxoacyl-[acyl-carrier-protein] synthase II: OXSM.
* Riboflavin => FMN. ATP + Riboflavin <=> ADP + FMN (R00549, EC 2.7.1.26). Catalysed by riboflavin kinase: RFK (101353678).
* FMN => FAD. ATP + FMN <=> Diphosphate + FAD (R00161, EC 2.7.7.2). Catalysed by FAD synthetase: FLAD1 (101357597).
* 5-Methoxy-2-methyl-3-(all-trans-polyprenyl)benzene-1,4-diol => 3-Demethylubiquinol. 5-Methoxy-2-methyl-3-(all-trans-polyprenyl)benzene-1,4-diol + Reduced acceptor + Oxygen <=> 3-Demethylubiquinol + Acceptor + H2O (R12067, EC 1.14.99.60). Catalysed by 3-demethoxyubiquinol 3-hydroxylase: COQ7.
* Cob(II)yrinate a,c diamide => Adenosyl cobyrinate a,c diamide. 2 ATP + 2 Cob(II)yrinate a,c diamide + [Reduced NADPH---hemoprotein reductase] <=> 2 Triphosphate + 2 Adenosyl cobyrinate a,c diamide + [Oxidized NADPH---hemoprotein reductase] (R12184, EC 2.5.1.17). Catalysed by cob(I)alamin adenosyltransferase: MMAB (101359983).
* D-Fructose 6-phosphate => D-Mannose 6-phosphate. D-Mannose 6-phosphate <=> D-Fructose 6-phosphate (R00772, EC 5.3.1.8). Catalysed by mannose-6-phosphate isomerase: MPI (101360572).
* D-Mannose 1-phosphate => GDP-mannose. GTP + D-Mannose 1-phosphate <=> Diphosphate + GDP-mannose (R00885, EC 2.7.7.13). Catalysed by mannose-1-phosphate guanylyltransferase: GMPPA (101353233).
* Dihydropteroate => Dihydrofolate. ATP + Dihydropteroate + L-Glutamate <=> ADP + Orthophosphate + Dihydrofolate (R02237, EC 6.3.2.17). Catalysed by folylpolyglutamate synthase: FPGS (101347916).
* Dihydrofolate <=> Tetrahydrofolate. Tetrahydrofolate + NAD+ <=> Dihydrofolate + NADH + H+ (R00936, EC 1.5.1.3). Catalysed by dihydrofolate reductase: DHFR (101351847).
* Dihydrofolate <=> Tetrahydrofolate. Tetrahydrofolate + NADP+ <=> Dihydrofolate + NADPH + H+ (R00939, EC 1.5.1.3). Catalysed by dihydrofolate reductase: DHFR.
* 2-Oxo-3-hydroxy-4-phosphobutanoate <=> O-Phospho-4-hydroxy-L-threonine. O-Phospho-4-hydroxy-L-threonine + 2-Oxoglutarate <=> 2-Oxo-3-hydroxy-4-phosphobutanoate + L-Glutamate (R05085, EC 2.6.1.52). Catalysed by phosphoserine aminotransferase: PSAT1 (101346511), 105756530.
* Pyridoxine phosphate => Pyridoxal phosphate. Pyridoxine phosphate + Oxygen <=> Hydrogen peroxide + Pyridoxal phosphate (R00278, EC 1.4.3.5). Catalysed by pyridoxamine 5'-phosphate oxidase: PNPO (101344959).
* Thiamin monophosphate => Thiamine. Thiamin monophosphate + H2O <=> Thiamine + Orthophosphate (R02135, EC 3.1.3.1). Catalysed by alkaline phosphatase: ALPL (101341911), ALPI (101357935).
* Thiamine => Thiamin diphosphate. ATP + Thiamine <=> AMP + Thiamin diphosphate (R00619, EC 2.7.6.2). Catalysed by thiamine pyrophosphokinase: TPK1 (101353765).
* L-Valine <=> 3-Methyl-2-oxobutanoic acid. L-Valine + 2-Oxoglutarate <=> 3-Methyl-2-oxobutanoic acid + L-Glutamate (R01214, EC 2.6.1.42). Catalysed by branched-chain amino acid aminotransferase: BCAT1 (101355121), BCAT2 (101357817).
* 3-Aminopropanal => beta-Alanine. 3-Aminopropanal + NAD+ + H2O <=> beta-Alanine + NADH + H+ (R00904, EC 1.2.1.3). Catalysed by aldehyde dehydrogenase (NAD+): ALDH3A2 (101345643), ALDH2 (101349890), ALDH16A1 (101351079), ALDH1B1 (101355077).
* 7,8-Dihydroneopterin 3'-triphosphate => 7,8-Dihydroneopterin. 7,8-Dihydroneopterin 3'-triphosphate + 3 H2O <=> 7,8-Dihydroneopterin + 3 Orthophosphate (R04620, EC 3.1.3.1). Catalysed by alkaline phosphatase: ALPL, ALPI.
* Phylloquinol => Vitamin K1 epoxide. Gla protein + Vitamin K1 epoxide + H2O <=> Gla protein precursor + Phylloquinol + CO2 + Oxygen (R05144, EC 4.1.1.90). Catalysed by vitamin K-dependent gamma-carboxylase: GGCX (101340769).
* Phylloquinone => Phylloquinol. Phylloquinone + NADH + H+ <=> Phylloquinol + NAD+ (R03816, EC 1.6.5.2). Catalysed by NAD(P)H dehydrogenase (quinone): NQO1 (101354535).
* Heme => Heme O. Heme + H2O + trans,trans-Farnesyl diphosphate <=> Heme O + Diphosphate (R07411, EC 2.5.1.141). Catalysed by heme o synthase: 101348940, 101355500.
* Heme O => Heme A. Heme O + H2O + 2 Acceptor <=> Heme A + 2 Reduced acceptor (R07412, EC 1.17.99.9). Catalysed by heme a synthase: COX15 (101361313).
* GTP => 7,8-Dihydroneopterin 3'-triphosphate. GTP + H2O <=> 7,8-Dihydroneopterin 3'-triphosphate + Formate (R00424, EC 3.5.4.16). Catalysed by GTP cyclohydrolase IA: GCH1 (101357525).
* 7,8-Dihydroneopterin 3'-triphosphate => 6-Pyruvoyltetrahydropterin. 7,8-Dihydroneopterin 3'-triphosphate <=> 6-Pyruvoyltetrahydropterin + Triphosphate (R04286, EC 4.2.3.12). Catalysed by 6-pyruvoyltetrahydropterin/6-carboxytetrahydropterin synthase: PTS (101349138).
* 6-Pyruvoyltetrahydropterin => Tetrahydrobiopterin. Tetrahydrobiopterin + 2 NADP+ <=> 6-Pyruvoyltetrahydropterin + 2 NADPH + 2 H+ (R08208, EC 1.1.1.153). Catalysed by sepiapterin reductase: SPR (101354299).
* Menaquinol => 2,3-Epoxymenaquinone. 2,3-Epoxymenaquinone + Gla protein + H2O <=> Menaquinol + Gla protein precursor + CO2 + Oxygen (R09991, EC 4.1.1.90). Catalysed by vitamin K-dependent gamma-carboxylase: GGCX.
* Menaquinone => Menaquinol. Menaquinone + H+ + NADH <=> Menaquinol + NAD+ (R02964, EC 1.6.5.2). Catalysed by NAD(P)H dehydrogenase (quinone): NQO1.
* NAD+ => NADP+. ATP + NAD+ <=> ADP + NADP+ (R00104, EC 2.7.1.23). Catalysed by NAD+ kinase: NADK2 (101348637), NADK (101350999).
* Dihydrofolate <=> Folate. Dihydrofolate + NAD+ <=> Folate + NADH + H+ (R02235, EC 1.5.1.3). Catalysed by dihydrofolate reductase: DHFR.
* Folate => Tetrahydrofolate. Tetrahydrofolate + 2 NAD+ <=> Folate + 2 NADH + 2 H+ (R00937, EC 1.5.1.3). Catalysed by dihydrofolate reductase: DHFR.
* Tetrahydrofolate <=> THF-L-glutamate. ATP + Tetrahydrofolate + L-Glutamate <=> ADP + Orthophosphate + THF-L-glutamate (R00942, EC 6.3.2.17). Catalysed by folylpolyglutamate synthase: FPGS.
* Folate => Tetrahydrofolate. Tetrahydrofolate + 2 NADP+ <=> Folate + 2 NADPH + 2 H+ (R00940, EC 1.5.1.3). Catalysed by dihydrofolate reductase: DHFR.
* Dihydrofolate <=> Folate. Dihydrofolate + NADP+ <=> Folate + NADPH + H+ (R02236, EC 1.5.1.3). Catalysed by dihydrofolate reductase: DHFR.
* Enzyme N6-(dihydrolipoyl)lysine <=> Enzyme N6-(lipoyl)lysine. Enzyme N6-(dihydrolipoyl)lysine + NAD+ <=> Enzyme N6-(lipoyl)lysine + NADH + H+ (R07618, EC 1.8.1.4). Catalysed by dihydrolipoyl dehydrogenase: DLD (101351699).
* beta-Carotene => Retinal. beta-Carotene + Oxygen <=> 2 Retinal (R00032, EC 1.13.11.63). Catalysed by beta-carotene 15,15'-dioxygenase: BCO1 (101341485).
* Pyridoxal <=> Pyridoxal phosphate. Pyridoxal phosphate + H2O <=> Pyridoxal + Orthophosphate (R00173, EC 3.1.3.74). Catalysed by pyridoxal phosphatase: PDXP (101357957); pyridoxal phosphate phosphatase PHOSPHO2: PHOSPHO2 (101349620).
* Pyridoxal <=> Pyridoxal phosphate. ATP + Pyridoxal <=> ADP + Pyridoxal phosphate (R00174, EC 2.7.1.35). Catalysed by pyridoxine kinase: PDXK (101350838).
* L-Methionine => S-Adenosyl-L-methionine. Orthophosphate + Diphosphate + S-Adenosyl-L-methionine <=> ATP + L-Methionine + H2O (R00177, EC 2.5.1.6). Catalysed by S-adenosylmethionine synthetase: MAT2A (101341029), MAT1A (101355060), MAT2B (101360646).
* Nicotinate => Nicotinate D-ribonucleotide. Nicotinate D-ribonucleotide + Diphosphate + ADP + Orthophosphate <=> Nicotinate + 5-Phospho-alpha-D-ribose 1-diphosphate + ATP + H2O + H+ (R01724, EC 6.3.4.21). Catalysed by nicotinate phosphoribosyltransferase: NAPRT (101347290).
* Cob(I)alamin => Cobamide coenzyme. ATP + Cob(I)alamin <=> Triphosphate + Cobamide coenzyme (R01492, EC 2.5.1.17). Catalysed by cob(I)alamin adenosyltransferase: MMAB.
* Pyridoxine <=> Pyridoxine phosphate. ATP + Pyridoxine <=> ADP + Pyridoxine phosphate (R01909, EC 2.7.1.35). Catalysed by pyridoxine kinase: PDXK.
* Pyridoxine <=> Pyridoxine phosphate. Pyridoxine + Orthophosphate <=> Pyridoxine phosphate + H2O (R01911, EC 3.1.3.74). Catalysed by pyridoxal phosphatase: PDXP; pyridoxal phosphate phosphatase PHOSPHO2: PHOSPHO2.
* Retinol <=> Retinal. Retinol + NAD+ <=> Retinal + NADH + H+ (R02124, EC 1.1.1.105). Catalysed by 17beta-estradiol 17-dehydrogenase / all-trans-retinol dehydrogenase (NAD+) / 3alpha(17beta)-hydroxysteroid dehydrogenase (NAD+): 101345897; all-trans-retinol dehydrogenase (NAD+): 101340363.
* 3-(4-Hydroxyphenyl)pyruvate => Homogentisate. 3-(4-Hydroxyphenyl)pyruvate + Oxygen <=> Homogentisate + CO2 (R02521, EC 1.13.11.27). Catalysed by 4-hydroxyphenylpyruvate dioxygenase: HPD (101349909).
* L-Cysteine => [Enzyme]-S-sulfanylcysteine. [Enzyme]-cysteine + L-Cysteine <=> [Enzyme]-S-sulfanylcysteine + L-Alanine (R07460, EC 2.8.1.7). Catalysed by cysteine desulfurase: NFS1 (101349857).
* Retinol <=> Retinal. Retinol + NADP+ <=> Retinal + NADPH + H+ (R08379, EC 1.1.1.300). Catalysed by short-chain dehydrogenase/reductase 3: DHRS3 (101360145); retinol dehydrogenase 11: RDH11 (101357938); retinol dehydrogenase 12: RDH12 (101358377); retinol dehydrogenase 13: RDH13 (101355027).
* 7,8-Dihydrobiopterin => Tetrahydrobiopterin. Tetrahydrobiopterin + NADP+ <=> 7,8-Dihydrobiopterin + NADPH + H+ (R11765, EC 1.5.1.3). Catalysed by dihydrofolate reductase: DHFR.
* THF-polyglutamate <=> THF-polyglutamate. ATP + THF-polyglutamate(n) + L-Glutamate <=> ADP + Orthophosphate + THF-polyglutamate(n+1) (R04241, EC 6.3.2.17). Catalysed by folylpolyglutamate synthase: FPGS.
* THF-polyglutamate => Tetrahydrofolate. THF-polyglutamate + (n-1) H2O <=> Tetrahydrofolate + (n-1) L-Glutamate (R04242, EC 3.4.19.9). Catalysed by gamma-glutamyl hydrolase: GGH (101347582).

Modules complete in this genome
* Ubiquinone biosynthesis, eukaryotes, 4-hydroxybenzoate + polyprenyl-PP => ubiquinone (M00128)
* Ascorbate biosynthesis, animals, glucose-1P => ascorbate (M00129)
* Adenine ribonucleotide biosynthesis, IMP => ADP,ATP (M00049)
* C1-unit interconversion, eukaryotes (M00141)
* Glutathione biosynthesis, glutamate => glutathione (M00118)
* Coenzyme A biosynthesis, pantothenate => CoA (M00120)
* Heme biosynthesis, animals and fungi, glycine => heme (M00868)
* Tetrahydrobiopterin biosynthesis, GTP => BH4 (M00842)
* Lipoic acid biosynthesis, eukaryotes, octanoyl-ACP => dihydrolipoyl-H (M00882)
* Lipoic acid biosynthesis, animals and bacteria, octanoyl-ACP => dihydrolipoyl-H => dihydrolipoyl-E2 (M00883)
* Molybdenum cofactor biosynthesis, GTP => molybdenum cofactor (M00880)
* NAD biosynthesis, tryptophan => quinolinate => NAD (M00912)
